One subsystem of AGORA2 Actinobacillus pleuropneumoniae serovar 2 str S1536, a genome-scale metabolic model of Actinobacillus pleuropneumoniae serovar 2 str S1536, version 2.01: 24 reactions and 16 genes.

- L-aspartate + Fumarate => proton + Iminoaspartate + Succinate in the cytosol. L-aspartate oxidase (EC 1.4.3.16), no gene assigned.
- Dihydroxyacetone phosphate + Iminoaspartate => 2 Water + hydrogenphosphate + quinolinate(2-) in the cytosol. quinolinate synthase (EC 4.1.99.-), no gene assigned.
- 2 proton + 5-Phospho-alpha-D-ribose 1-diphosphate + quinolinate(2-) => Carbon dioxide + Nicotinate D-ribonucleotide + Diphosphate in the cytosol. Nicotinate-Nucleotide Diphosphorylase (Carboxylating) (EC 2.4.2.19), encoded by WP_005600318.1.
- ATP + proton + Nicotinate D-ribonucleotide => Deamino-NAD+ + Diphosphate in the cytosol. Nicotinate-Nucleotide Adenylyltransferase (EC 2.7.7.1, 2.7.7.18), no gene assigned.
- Deamino-NAD+ + Water => AMP + 2 proton + Nicotinate D-ribonucleotide in the cytosol. Deamino-NAD+ nucleotidohydrolase (EC 3.6.1.22, 3.6.1.9), no gene assigned.
- 5,6-Dimethylbenzimidazole + Nicotinate D-ribonucleotide => N1-(5-Phospho-alpha-D-ribosyl)-5,6-dimethylbenzimidazole + proton + Nicotinate in the cytosol. Nicotinate-nucleotide dimethylbenzimidazole phosphoribosyltransferase (EC 2.4.2.21), no gene assigned.
- ATP + Water + Nicotinate + 5-Phospho-alpha-D-ribose 1-diphosphate => ADP + Nicotinate D-ribonucleotide + hydrogenphosphate + Diphosphate in the cytosol. nicotinic acid mononucleotide pyrophosphorylase (EC 6.3.4.21), no gene assigned.
- Water + Nicotinate D-ribonucleotide => Nicotinate D-ribonucleoside + hydrogenphosphate in the cytosol. Nicotinate D-Ribonucleotide Phosphohydrolase (EC 3.1.3.-, 3.1.3.5), encoded by APPSER2_RS08785 or APPSER2_RS03565.
- ATP + Nicotinate D-ribonucleoside => ADP + proton + Nicotinate D-ribonucleotide in the cytosol. Nicotinate D-Ribonucleoside Kinase (EC 2.7.1.173), no gene assigned.
- Nicotinate D-ribonucleotide + Diphosphate <=> proton + Nicotinate + 5-Phospho-alpha-D-ribose 1-diphosphate in the cytosol. Nicotinate D-Ribonucleotide:Pyrophosphate Phosphoribosyltransferase (EC 2.4.2.11), no gene assigned.
- proton + Nicotinate + 5-Phospho-alpha-D-ribose 1-diphosphate => Nicotinate D-ribonucleotide + Diphosphate in the cytosol. NAPRTase (EC 2.4.2.11), encoded by WP_005619787.1 or WP_005600796.1.
- proton + Nicotinate + alpha-D-Ribose 1-phosphate <=> Nicotinate D-ribonucleoside + hydrogenphosphate in the cytosol. nucleotide phosphatase (EC 2.4.2.1), encoded by APPSER2_RS05020 or deoD [WP_005597795.1].
- proton + Nicotinamide + 5-Phospho-alpha-D-ribose 1-diphosphate => NMN + Diphosphate in the cytosol. Nicotinamide Ribotide (NMN) Synthetase (EC 2.4.2.12), encoded by APPSER2_RS02940 or APPSER2_RS02945.
- ATP + proton + NMN => Nicotinamide adenine dinucleotide + Diphosphate in the cytosol. nicotinamide-nucleotide adenylyltransferase (EC 2.7.7.1, 2.7.7.18), encoded by APPSER2_RS00105.
- Water + NMN => Ammonium + Nicotinate D-ribonucleotide in the cytosol. nicotinamide-nucleotide amidase (EC 3.5.1.42), no gene assigned.
- ADP + proton + NMN => ATP + N-Ribosylnicotinamide in the cytosol. NMN phosphatase (EC 3.1.3.2), encoded by APPSER2_RS00105 or APPSER2_RS00100.
- hydrogenphosphate + N-Ribosylnicotinamide <=> proton + Nicotinamide + alpha-D-Ribose 1-phosphate in the cytosol. Purine-Nucleoside Phosphorylase (EC 2.4.2.-, 2.4.2.1), encoded by APPSER2_RS05020 or deoD [WP_005597795.1].
- Water + Nicotinamide => Nicotinate + Ammonium in the cytosol. nicotinamidase (EC 3.5.1.19), no gene assigned.
- ATP + Deamino-NAD+ + Ammonium => AMP + proton + Nicotinamide adenine dinucleotide + Diphosphate in the cytosol. NAD synthase (nh3) (EC 6.3.1.5, 6.3.5.1), encoded by WP_005602461.1.
- ATP + Deamino-NAD+ + L-glutamine + Water => AMP + L-glutamate + proton + Nicotinamide adenine dinucleotide + Diphosphate in the cytosol. NAD Synthase (Glutamine-Hydrolysing) (EC 6.3.5.1), encoded by WP_005602461.1.
- L-aspartate + Nicotinamide adenine dinucleotide phosphate => 2 proton + Iminoaspartate + Nicotinamide adenine dinucleotide phosphate - reduced in the cytosol. L-aspartate:nad[c]P+ oxidoreductase (deaminating) (EC 1.4.1.21), no gene assigned.
- ATP + Nicotinamide adenine dinucleotide => ADP + proton + Nicotinamide adenine dinucleotide phosphate in the cytosol. NAD Kinase (EC 2.7.1.23), encoded by APPSER2_RS00925.
- dTTP + Nicotinamide adenine dinucleotide => dTDP + proton + Nicotinamide adenine dinucleotide phosphate in the cytosol. NAD kinase (dTTP) (EC 2.7.1.23), encoded by APPSER2_RS00925.
- Nicotinamide adenine dinucleotide + Nicotinamide adenine dinucleotide phosphate - reduced <=> Nicotinamide adenine dinucleotide - reduced + Nicotinamide adenine dinucleotide phosphate in the cytosol. NAD(P) transhydrogenase (B-specific) (EC 1.6.1.1), encoded by APPSER2_RS03960 or (APPSER2_RS03955 or WP_005601149.1).

Subsystem: NAD metabolism